Selenocompound metabolism - Burkholderia pseudomallei MSHR346
KEGG pathway bpr00450
Organism: Burkholderia pseudomallei MSHR346 (Prokaryotes > Bacteria > Betaproteobacteria > Burkholderia)
Projected from a reference pathway through KEGG orthologs, so not all of it need apply to this organism.
Class: Metabolism > Metabolism of other amino acids

Reactions
- L-Selenocysteine => L-Alanine + Hydrogen selenide. L-Selenocysteine + Reduced acceptor <=> Hydrogen selenide + L-Alanine + Acceptor (R03599, EC 4.4.1.16). Catalysed by cysteine desulfurase / selenocysteine lyase: GBP346_A2885, GBP346_B1145.
- Hydrogen selenide => Selenophosphoric acid. ATP + Hydrogen selenide + H2O <=> AMP + Selenophosphoric acid + Orthophosphate (R03595, EC 2.7.9.3). Catalysed by selenide, water dikinase: selD (GBP346_B3076).
- L-Seryl-tRNA(Sec) + Selenophosphoric acid => L-Selenocysteinyl-tRNA(Sec). L-Seryl-tRNA(Sec) + Selenophosphoric acid <=> L-Selenocysteinyl-tRNA(Sec) + Orthophosphate (R08219, EC 2.9.1.1). Catalysed by L-seryl-tRNA(Ser) seleniumtransferase: selA (GBP346_B1674).
- Selenate => Adenylyl selenate. ATP + Selenate <=> Diphosphate + Adenylyl selenate (R04929, EC 2.7.7.4). Catalysed by sulfate adenylyltransferase subunit 1: GBP346_A1004; sulfate adenylyltransferase subunit 2: GBP346_A1003, GBP346_A2632.
- L-Selenocystathionine => Selenohomocysteine. L-Selenocystathionine + H2O <=> Selenohomocysteine + Ammonia + Pyruvate (R04941, EC 4.4.1.13). Catalysed by cysteine-S-conjugate beta-lyase: metC (GBP346_A2266).
- Selenohomocysteine => L-Selenomethionine. Selenohomocysteine + 5-Methyltetrahydropteroyltri-L-glutamate <=> L-Selenomethionine + Tetrahydropteroyltri-L-glutamate (R09365, EC 2.1.1.13, 2.1.1.14). Catalysed by 5-methyltetrahydrofolate--homocysteine methyltransferase: metH (GBP346_A0340), GBP346_A0341; 5-methyltetrahydropteroyltriglutamate--homocysteine methyltransferase: metE (GBP346_A3125).
- L-Selenomethionine => Methaneselenol. L-Selenomethionine + H2O <=> Methaneselenol + Ammonia + 2-Oxobutanoate (R04770, EC 4.4.1.11). Catalysed by methionine-gamma-lyase: GBP346_B0584.
- L-Selenomethionine => Selenomethionyl-tRNA(Met). ATP + L-Selenomethionine + tRNA(Met) <=> AMP + Diphosphate + Selenomethionyl-tRNA(Met) (R04773, EC 6.1.1.10). Catalysed by methionyl-tRNA synthetase: metG (GBP346_A1051).
- Selenite => Hydrogen selenide. Hydrogen selenide + 3 NADP+ + 3 H2O <=> Selenite + 3 NADPH + 5 H+ (R03596, EC 1.8.1.9). Catalysed by thioredoxin reductase (NADPH): trxB (GBP346_A3182).
- Methylselenic acid => Methaneselenol. 2 NADPH + 2 H+ + Methylselenic acid <=> 2 NADP+ + 2 H2O + Methaneselenol (R09372, EC 1.8.1.9). Catalysed by thioredoxin reductase (NADPH): trxB.
